Nucleotide salvage pathway in Escherichia coli O157 H7 str Sakai
Subsystem of AGORA2 Escherichia coli O157 H7 str Sakai, a genome-scale metabolic model of Escherichia coli O157 H7 str Sakai, version 2.01. It holds 4 reactions and 4 genes.

1. Adenine Phosphoribosyltransferase, EC 2.4.2.7, 2.4.2.8
   Adenine + 5-Phospho-alpha-D-ribose 1-diphosphate → AMP + Diphosphate  (cytosol)
   Genes: 386585.9.peg.628

2. Guanine Phosphoribosyltransferase, EC 2.4.2.22, 2.4.2.7, 2.4.2.8
   Guanine + 5-Phospho-alpha-D-ribose 1-diphosphate → GMP + Diphosphate  (cytosol)
   Genes: 386585.9.peg.228 or 386585.9.peg.367

3. Hypoxanthine Phosphoribosyltransferase (Hypoxanthine), EC 2.4.2.8
   Hypoxanthine + 5-Phospho-alpha-D-ribose 1-diphosphate → IMP + Diphosphate  (cytosol)
   Genes: 386585.9.peg.228

4. uracil phosphoribosyltransferase, EC 2.4.2.9
   5-Phospho-alpha-D-ribose 1-diphosphate + uracil → Diphosphate + UMP  (cytosol)
   Genes: 386585.9.peg.3509

Genes: 386585.9.peg.628, 386585.9.peg.228, 386585.9.peg.367, 386585.9.peg.3509